Vitamin B6 metabolism in Escherichia coli PA19
Subsystem of AGORA2 Escherichia coli PA19, a genome-scale metabolic model of Escherichia coli PA19, version 2.01. It holds 14 reactions and 15 genes.

- D-Erythrose 4-phosphate + Water + Nicotinamide adenine dinucleotide ⇌ 4-Phospho-D-erythronate + 2 proton + Nicotinamide adenine dinucleotide - reduced in the cytosol. Erythrose 4-phosphate dehydrogenase (EC 1.2.1.72), encoded by (BB98_RS13720 or BB98_RS15405) or BB98_RS07555.
- 4-Phospho-D-erythronate + Nicotinamide adenine dinucleotide ⇌ proton + Nicotinamide adenine dinucleotide - reduced + 2-Oxo-3-hydroxy-4-phosphobutanoate in the cytosol. Erythronate 4-phosphate (4per) dehydrogenase (EC 1.1.1.290), encoded by 1051351.3.2912_3.peg.
- L-glutamate + 2-Oxo-3-hydroxy-4-phosphobutanoate ⇌ 2-Oxoglutarate + O-Phospho-4-hydroxy-L-threonine in the cytosol. O-Phospho-4-hydroxy-L-threonine:2-oxoglutarate aminotransferase (EC 2.6.1.52), encoded by 1051351.3.1089.peg.
- Water + O-Phospho-4-hydroxy-L-threonine → 4-Hydroxy-L-threonine + hydrogenphosphate in the cytosol. 4-Hydroxy-L-threonine synthase (EC 4.2.3.1), encoded by BB98_RS23230.
- Nicotinamide adenine dinucleotide + O-Phospho-4-hydroxy-L-threonine ⇌ 2-Amino-3-oxo-4-phosphonooxybutyrate + proton + Nicotinamide adenine dinucleotide - reduced in the cytosol. NAD-dependent threonine 4-phosphate dehydrogenase (EC 1.1.1.262), encoded by 1051351.3.144_6.peg.
- 2-Amino-3-oxo-4-phosphonooxybutyrate + proton → 3-Amino-2-oxopropyl phosphate + Carbon dioxide in the cytosol. 4-hydroxythreonine-4-phosphate dehydrogenase (EC 1.1.1.262), no gene assigned.
- 3-Amino-2-oxopropyl phosphate + 1-deoxy-D-xylulose 5-phosphate → 2 Water + proton + Pyridoxine 5-phosphate + hydrogenphosphate in the cytosol. pyridoxine 5-phosphate synthase (EC 2.6.99.2), encoded by 1051351.3.3201.peg.
- O2 + Pyridoxine 5-phosphate → Hydrogen peroxide + Pyridoxal 5-phosphate in the cytosol. Pyridoxine 5-Phosphate Oxidase (EC 1.4.3.5), encoded by 1051351.3.2074.peg.
- Water + Pyridoxal 5-phosphate → hydrogenphosphate + Pyridoxal in the cytosol. Pyridoxal 5-Phosphate Phosphatase (EC 3.1.3.74), encoded by 1051351.3.906_16.peg.
- ATP + Pyridoxal → ADP + proton + Pyridoxal 5-phosphate in the cytosol. Pyridoxal Kinase (EC 2.7.1.35), encoded by 1051351.3.2072_11.peg or 1051351.3.3053_11.peg.
- Nicotinamide adenine dinucleotide + Pyridoxine 5-phosphate → proton + Nicotinamide adenine dinucleotide - reduced + Pyridoxal 5-phosphate in the cytosol. pyridoxine 5-phosphate oxidase (anaerboic (EC 1.4.3.5), no gene assigned.
- ATP + Pyridoxamine → ADP + proton + Pyridoxamine 5-phosphate in the cytosol. Pyridoxamine Kinase (EC 2.7.1.35), encoded by BB98_RS09935 or BB98_RS14440.
- Water + O2 + Pyridoxamine 5-phosphate → Hydrogen peroxide + Ammonium + Pyridoxal 5-phosphate in the cytosol. Pyridoxamine 5-Phosphate Oxidase (EC 1.4.3.5), encoded by BB98_RS14430.
- ATP + Pyridoxine → ADP + proton + Pyridoxine 5-phosphate in the cytosol. Pyridoxine Kinase (EC 2.7.1.35), encoded by BB98_RS14440 or BB98_RS09935.

Genes: BB98_RS23230, BB98_RS13720, BB98_RS15405, BB98_RS07555, 1051351.3.1089.peg, 1051351.3.2074.peg, 1051351.3.3201.peg, 1051351.3.2912_3.peg, 1051351.3.144_6.peg, BB98_RS14430, BB98_RS09935, BB98_RS14440, 1051351.3.2072_11.peg, 1051351.3.3053_11.peg, 1051351.3.906_16.peg